A KEGG organism pathway
Organism: Synechococcus sp. KORDI-49 (Prokaryotes > Bacteria > Cyanobacteriota > Synechococcus)
Derived from the reference map by orthology, which does not show that the pathway is active here.

## Genes
KR49_10570: ribonuclease E [K08300; EC 3.1.26.12]
eno (KR49_08020): enolase [K01689; EC 4.2.1.11]
KR49_11925: polyribonucleotide nucleotidyltransferase [K00962; EC 2.7.7.8]
KR49_02340: hypothetical protein [K12573; EC 3.1.13.1]
KR49_03680: cold-shock protein [K05592; EC 5.6.2.7]
KR49_11530: helicase [K03654; EC 5.6.2.4]
KR49_09265: ribonuclease J [K12574; EC 3.1.-.-]
KR49_01970: molecular chaperone DnaK [K04043]
dnaK (KR49_08820): molecular chaperone DnaK [K04043]
groEL (KR49_06175): molecular chaperone GroEL [K04077; EC 5.6.1.7]
groEL (KR49_12150): molecular chaperone GroEL [K04077; EC 5.6.1.7]
KR49_02045: hypothetical protein [K03666]
KR49_08745: polyphosphate kinase [K00937; EC 2.7.4.1]
KR49_04350: polyphosphate kinase [K22468; EC 2.7.4.34]
KR49_09895: hypothetical protein [K00970; EC 2.7.7.19]

Name of this pathway: RNA degradation - Synechococcus sp. KORDI-49
KEGG pathway synr03018
Class: Genetic Information Processing > Folding, sorting and degradation
